# Phosphatidylcholine Biosynthesis PC(20:3(8Z,11Z,14Z)/20:0) (PW168222)

Organism: Rattus norvegicus
Category: Metabolic
Propagated by homology from PW015562

## Reactions among these elements
1. Ethanolamine + Adenosine triphosphate => O-Phosphoethanolamine + Adenosine diphosphate + Hydrogen Ion; catalysed by Choline/ethanolamine kinase (Chka)
2. Cytidine triphosphate + O-Phosphoethanolamine => Pyrophosphate + CDP-ethanolamine; catalysed by Ethanolamine-phosphate cytidylyltransferase (Pcyt2)
3. CDP-ethanolamine + DG(20:3(8Z,11Z,14Z)/20:0/0:0) => Cytidine monophosphate + PE(20:3(8Z,11Z,14Z)/20:0); catalysed by Choline/ethanolaminephosphotransferase
4. S-Adenosylmethionine + PE(20:3(8Z,11Z,14Z)/20:0) => S-Adenosylhomocysteine + PE-NMe(20:3(8Z,11Z,14Z)/20:0); catalysed by Phosphatidylethanolamine N-methyltransferase
5. PE-NMe(20:3(8Z,11Z,14Z)/20:0) + S-Adenosylmethionine => PE-NMe2(20:3(8Z,11Z,14Z)/20:0) + S-Adenosylhomocysteine; catalysed by Phosphatidylethanolamine N-methyltransferase
6. S-Adenosylmethionine + PE-NMe2(20:3(8Z,11Z,14Z)/20:0) => S-Adenosylhomocysteine + PC(20:3(8Z,11Z,14Z)/20:0); catalysed by Phosphatidylethanolamine N-methyltransferase
7. Choline + Adenosine triphosphate => Phosphorylcholine + Adenosine diphosphate; catalysed by Choline/ethanolamine kinase (Chka)
8. Phosphorylcholine + Cytidine triphosphate + Hydrogen Ion => CDP-Choline + Pyrophosphate; catalysed by Choline-phosphate cytidylyltransferase (Pcyt1a)
9. CDP-Choline + DG(20:3(8Z,11Z,14Z)/20:0/0:0) => Cytidine monophosphate + Hydrogen Ion + PC(20:3(8Z,11Z,14Z)/20:0); catalysed by Choline/ethanolaminephosphotransferase
10. Phosphorylcholine => CDP-Choline; catalysed by Choline-phosphate cytidylyltransferase A (Pcyt2)
11. PS(20:3(8Z,11Z,14Z)/20:0) => PE(20:3(8Z,11Z,14Z)/20:0) + Carbon dioxide; catalysed by Phosphatidylserine decarboxylase

## Proteins
Ethanolamine-phosphate cytidylyltransferase (Pcyt2, Q6AZ30); Ethanolamine-phosphate cytidylyltransferase (Pcyt2, O88637); Phosphatidylethanolamine N-methyltransferase (Pemt, Q08388); Phosphatidylethanolamine N-methyltransferase (Pemt, Q5BK89); Choline-phosphate cytidylyltransferase; Choline/ethanolamine kinase; Choline/EthanolaminePhosphoTransferase

## Genes in the diagram
Pcyt1b, Etnk2, Selenoi, Pisd

## Metabolites
Adenosine diphosphate; Adenosine triphosphate; Carbon dioxide; CDP-Choline; CDP-ethanolamine; Choline; Cytidine monophosphate; Cytidine triphosphate; DG(20:3(8Z,11Z,14Z)/20:0/0:0); Ethanolamine; Hydrogen Ion; O-Phosphoethanolamine; PC(20:3(8Z,11Z,14Z)/20:0); PE(20:3(8Z,11Z,14Z)/20:0); PE-NMe(20:3(8Z,11Z,14Z)/20:0); PE-NMe2(20:3(8Z,11Z,14Z)/20:0); Phosphorylcholine; PS(20:3(8Z,11Z,14Z)/20:0); Pyrophosphate; S-Adenosylhomocysteine; S-Adenosylmethionine

## Description
Phosphatidylcholines (PC) are a class of phospholipids that incorporate a phosphocholine headgroup into a diacylglycerol backbone. They are the most abundant phospholipid in eukaryotic cell membranes and has both structural and signalling roles. In eukaryotes, there exist two phosphatidylcholine biosynthesis pathways: the Kennedy pathway and the methylation pathway. The Kennedy pathway begins with the direct phosphorylation of free choline into phosphocholine followed by conversion into CDP-choline and subsequently phosphatidylcholine. It is the major synthesis route in animals. The methylation pathway involves the 3 successive methylations of phosphatidylethanolamine to form phosphatidylcholine. The first reaction of the Kennedy pathway involves the cytosol-localized enzyme choline/ethanolamine kinase catalyzing the conversion of choline into phosphocholine. Second, choline-phosphate cytidylyltransferase, localized to the endoplasmic reticulum membrane, catalyzes the conversion of phosphocholine to CDP-choline. Last, choline/ethanolaminephosphotransferase catalyzes phosphatidylcholine biosynthesis from CDP-choline. It requires either magnesium or manganese ions as cofactors. A parallel Kennedy pathway forms phosphatidylethanolamine from ethanolamine - the only difference being a different enzyme, ethanolamine-phosphate cytidylyltransferase, catalyzing the second step. Phosphatidylethanolamine is also synthesized from phosphatidylserine in the mitochondrial membrane by phosphatidylserine decarboxylase. Phosphatidylethanolamine funnels into the methylation pathway in which phosphatidylethanolamine N-methyltransferase (PEMT) then catalyzes three sequential N-methylation steps to convert phosphatidylethanolamine to phosphatidylcholine. PEMT uses S-adenosyl-L-methionine as a methyl donor.